One subsystem of Path2Models BMID000000141121, a genome-scale metabolic model of Klebsiella variicola (strain At-22): 17 reactions and 44 genes.
The model assigns no subsystems; reactions are grouped by the KEGG pathway of their KEGG reaction, so a group may be only a fragment of its pathway. Arrows are two-way because the pipeline did not curate directions.

1. ATP:L-aspartate 4-phosphotransferase, EC 2.7.2.4
   ATP + L-aspartate(1-) ⇌ 4-phosphonato-L-aspartic acid(2-) + ADP  (intracellular)
   Genes: Kvar_4392 or Kvar_4832 or Kvar_4984 or MetaCyc_GHXG_4466_MONOMER or MetaCyc_GHXG_4917_MONOMER or MetaCyc_GHXG_5093_MONOMER

2. L-Aspartate-4-semialdehyde:NADP+ oxidoreductase (phosphorylating), EC 1.2.1.11
   H(+) + 4-phosphonato-L-aspartic acid(2-) + NADPH ⇌ L-aspartate 4-semialdehyde + NADP(+) + phosphate  (intracellular)
   Genes: Kvar_0301 or Kvar_2539 or MetaCyc_GHXG_302_MONOMER or MetaCyc_GHXG_1378_MONOMER or MetaCyc_GHXG_2586_MONOMER

3. L-Homoserine:NAD+ oxidoreductase, EC 1.1.1.3
   H(+) + NADH(2-) + L-aspartate 4-semialdehyde ⇌ L-homoserine zwitterion + NAD(+)  (intracellular)
   Genes: Kvar_4392 or Kvar_4984

4. L-homoserine:NADP+ oxidoreductase, EC 1.1.1.3
   H(+) + L-aspartate 4-semialdehyde + NADPH ⇌ L-homoserine zwitterion + NADP(+)  (intracellular)
   Genes: Kvar_4392 or Kvar_4984 or MetaCyc_GHXG_4466_MONOMER

5. 2,3,4,5-Tetrahydrodipicolinate:NADP+ oxidoreductase, EC 1.3.1.26
   H(+) + NADPH + (S)-2,3-dihydrodipicolinate ⇌ (S)-2,3,4,5-tetrahydrodipicolinate(2-) + NADP(+)  (intracellular)
   Genes: Kvar_4350

6. 2,3,4,5-Tetrahydrodipicolinate:NAD+ oxidoreductase, EC 1.3.1.26
   H(+) + NADH(2-) + (S)-2,3-dihydrodipicolinate ⇌ (S)-2,3,4,5-tetrahydrodipicolinate(2-) + NAD(+)  (intracellular)
   Genes: Kvar_4350

7. Succinyl-CoA:2,3,4,5-tetrahydropyridine-2,6-dicarboxylate N-succinyltransferase, EC 2.3.1.117
   H2O + (S)-2,3,4,5-tetrahydrodipicolinate(2-) + succinyl-CoA(5-) ⇌ CoA + L-2-succinylamino-6-oxoheptanedioate(3-)  (intracellular)
   Genes: Kvar_4202

8. N-Succinyl-L-2,6-diaminoheptanedioate:2-oxoglutarate amino-transferase, EC 2.6.1.17
   L-2-succinylamino-6-oxoheptanedioate(3-) + L-glutamate ⇌ N-(3-carboxylatopropionyl)-LL-2,6-diaminopimelate(2-) + 2-oxoglutarate  (intracellular)
   Genes: Kvar_0356 or MetaCyc_GHXG_357_MONOMER

9. acetyl-CoA:2-oxoglutarate C-acetyltransferase (thioester-hydrolysing, carboxymethyl forming), EC 2.3.3.14, 4.1.3.21
   H2O + 2-oxoglutarate + acetyl-CoA(4-) ⇌ H(+) + (2R)-homocitrate + CoA  (intracellular)
   Genes: Kvar_1593 or MetaCyc_GHXG_1627_MONOMER

10. 2-Hydroxybutane-1,2,4-tricarboxylate hydro-lyase, EC 4.2.1.114, 4.2.1.36, 4.2.1.79
   H2O + but-1-ene-1,2,4-tricarboxylate ⇌ (2R)-homocitrate  (intracellular)
   Genes: Kvar_3041 or Kvar_4365

11. N-Succinyl-LL-2,6-diaminoheptanedioate amidohydrolase, EC 3.5.1.18
   succinate(2-) + (2S,6S)-2,6-diaminopimelic acid dizwitterion ⇌ N-(3-carboxylatopropionyl)-LL-2,6-diaminopimelate(2-) + H2O  (intracellular)
   Genes: Kvar_1250 or Kvar_2599 or MetaCyc_GHXG_1276_MONOMER

12. R04336, EC 3.5.99.-
   H(+) + H2O + (S)-2,3,4,5-tetrahydrodipicolinate(2-) ⇌ (S)-2-amino-6-oxopimelate  (intracellular)

13. L-aspartate-4-semialdehyde hydro-lyase [adding pyruvate and cyclizing; (2S,4S)-4-hydroxy-2,3,4,5-tetrahydrodipicolinate-forming], EC 4.3.3.-, 4.3.3.7
   pyruvate + L-aspartate 4-semialdehyde ⇌ H(+) + H2O + (4S)-4-hydroxy-2,3,4,5-tetrahydro-(2S)-dipicolinate  (intracellular)
   Genes: Kvar_1242 or Kvar_1699 or Kvar_2707 or Kvar_3160 or Kvar_4456 or Kvar_4637 or MetaCyc_GHXG_1268_MONOMER or MetaCyc_GHXG_1741_MONOMER or MetaCyc_GHXG_2754_MONOMER or MetaCyc_GHXG_3207_MONOMER or MetaCyc_GHXG_4533_MONOMER or MetaCyc_GHXG_4719_MONOMER

14. UDP-N-acetylmuramoyl-L-alanyl-D-glutamyl-meso-2,6-diaminoheptanedioate:D-alanyl-D-alanine ligase(ADP-forming), EC 6.3.2.10, 6.3.2.15
   H(+) + UDP-N-acetylmuramoyl-L-alanyl-D-glutamyl-6-carboxy-L-lysyl-D-alanyl-D-alanine + ADP + phosphate ⇌ UDP-N-acetylmuramoyl-L-alanyl-D-gamma-glutamyl-meso-2,6-diaminoheptanedioate(4-) + ATP + D-alanyl-D-alanine  (intracellular)
   Genes: Kvar_4292 or MetaCyc_GHXG_4366_MONOMER

15. UDP-N-acetylmuramoyl-L-alanyl-D-glutamate:(L)-meso-2,6-diaminoheptanedioate gamma-ligase (ADP-forming), EC 6.3.2.13
   H(+) + UDP-N-acetylmuramoyl-L-alanyl-D-gamma-glutamyl-meso-2,6-diaminoheptanedioate(4-) + ADP + phosphate ⇌ ATP + meso-2,6-diaminopimelic acid dizwitterion + UDP-N-acetylmuramoyl-L-alanyl-D-glutamate(4-)  (intracellular)
   Genes: Kvar_4293 or MetaCyc_GHXG_4367_MONOMER

16. LL-2,6-Diaminoheptanedioate 2-epimerase, EC 5.1.1.7
   (2S,6S)-2,6-diaminopimelic acid dizwitterion ⇌ meso-2,6-diaminopimelic acid dizwitterion  (intracellular)
   Genes: Kvar_2401 or Kvar_4924 or MetaCyc_GHXG_2448_MONOMER or MetaCyc_GHXG_5022_MONOMER

17. meso-2,6-diaminoheptanedioate carboxy-lyase (L-lysine-forming), EC 4.1.1.20
   H(+) + meso-2,6-diaminopimelic acid dizwitterion ⇌ CO(2) + L-lysinium(1+)  (intracellular)
   Genes: Kvar_0818 or MetaCyc_GHXG_832_MONOMER

Genes: Kvar_4392, Kvar_4832, Kvar_4984, MetaCyc_GHXG_4466_MONOMER, MetaCyc_GHXG_4917_MONOMER, MetaCyc_GHXG_5093_MONOMER, Kvar_0301, Kvar_2539, MetaCyc_GHXG_302_MONOMER, MetaCyc_GHXG_1378_MONOMER, MetaCyc_GHXG_2586_MONOMER, Kvar_4292, MetaCyc_GHXG_4366_MONOMER, Kvar_1242, Kvar_1699, Kvar_2707, Kvar_3160, Kvar_4456, Kvar_4637, MetaCyc_GHXG_1268_MONOMER, MetaCyc_GHXG_1741_MONOMER, MetaCyc_GHXG_2754_MONOMER, MetaCyc_GHXG_3207_MONOMER, MetaCyc_GHXG_4533_MONOMER, MetaCyc_GHXG_4719_MONOMER, Kvar_4350, Kvar_4202, Kvar_0356, MetaCyc_GHXG_357_MONOMER, Kvar_1250, Kvar_2599, MetaCyc_GHXG_1276_MONOMER, Kvar_2401, Kvar_4924, MetaCyc_GHXG_2448_MONOMER, MetaCyc_GHXG_5022_MONOMER, Kvar_0818, MetaCyc_GHXG_832_MONOMER, Kvar_1593, MetaCyc_GHXG_1627_MONOMER, Kvar_4293, MetaCyc_GHXG_4367_MONOMER, Kvar_3041, Kvar_4365

Subsystem: Lysine biosynthesis